One subsystem of blankName (saracardoso/Metabolic_Models), a genome-scale metabolic model of Homo sapiens: 6 reactions and 13 genes.

1. MAR06509, EC 3.6.1.9, 3.6.1.18
   FAD + H2O => AMP + FMN + 2 H+  (cytosol)
   Genes: ENPP3 or ENPP1
   Evidence: PMID 11579996, 11946484, 1315502, 5636362, 8881717, 9211338
   Rhea 13890, 13889; KEGG R00160; MetaNetX MNXR99209 Closed in the default model.

2. MAR06507, EC 3.1.3.2
   FMN + H2O => Pi + riboflavin  (cytosol)
   Genes: ACP3 or ACP5 or ACP4 or ACP1 or PXYLP1 or ACP6 or ACP7
   Evidence: PMID 12623014, 14630025
   Rhea 35588, 35587; KEGG R00548; MetaNetX MNXR95393 Closed in the default model.

3. MAR06506, EC 2.7.1.26
   ATP + riboflavin => ADP + FMN + H+  (cytosol)
   Genes: RFK
   Evidence: PMID 12623014, 14630025
   Rhea 14358, 14357; KEGG R00549; MetaNetX MNXR103429

4. MAR06508, EC 2.7.7.2
   ATP + FMN + H+ => FAD + PPi  (cytosol)
   Genes: FLAD1 or LENEP
   Evidence: PMID 16643857, 2157358, 6298797
   Rhea 17238, 17237; KEGG R00161; MetaNetX MNXR95501

5. MAR06510, EC 1.5.1.38
   FAD + H+ + NADH => FADH2 + NAD+  (cytosol)
   Evidence: PMID 10620517
   KEGG R09748; MetaNetX MNXR99215 Closed in the default model.

6. MAR06511, EC 1.5.1.30
   FAD + H+ + NADPH => FADH2 + NADP+  (cytosol)
   Genes: BLVRB
   Evidence: PMID 10620517
   KEGG R09520; MetaNetX MNXR99216

Subsystem: Riboflavin metabolism